One subsystem of AGORA2 Helicobacter pylori Hp H 30, a genome-scale metabolic model of Helicobacter pylori Hp H 30, version 2.01: 12 reactions and 13 genes.
Reactions are grouped by the subsystem they have in other AGORA2 strains.

reaction | equation | compartment | EC | gene rule | PMID
Erythrose 4-phosphate dehydrogenase | D-Erythrose 4-phosphate + H2O + NAD+ <-> 4-Phospho-D-erythronate + 2 H+ + NADH | cytoplasm | 1.2.1.72 | 992043.3.1130.peg or 992043.3.1456.peg | -
Erythronate 4-phosphate (4per) dehydrogenase | 4-Phospho-D-erythronate + NAD+ <-> H+ + NADH + 2-Oxo-3-hydroxy-4-phosphobutanoate | cytoplasm | 1.1.1.290 | 992043.3.182_4.peg or 992043.3.591_4.peg | -
O-Phospho-4-hydroxy-L-threonine:2-oxoglutarate aminotransferase | L-glutamate + 2-Oxo-3-hydroxy-4-phosphobutanoate <-> 2-Oxoglutarate + O-Phospho-4-hydroxy-L-threonine | cytoplasm | 2.6.1.52 | 992043.3.932.peg | -
4-Hydroxy-L-threonine synthase | H2O + O-Phospho-4-hydroxy-L-threonine -> 4-Hydroxy-L-threonine + phosphate | cytoplasm | 4.2.3.1 | WP_001117365.1 or AYS27_RS00875 | -
NAD-dependent threonine 4-phosphate dehydrogenase | NAD+ + O-Phospho-4-hydroxy-L-threonine <-> 2-Amino-3-oxo-4-phosphonooxybutyrate + H+ + NADH | cytoplasm | 1.1.1.262 | 992043.3.73_6.peg | -
4-hydroxythreonine-4-phosphate dehydrogenase | 2-Amino-3-oxo-4-phosphonooxybutyrate + H+ -> 3-Amino-2-oxopropyl phosphate + CO2 | cytoplasm | 1.1.1.262 | AYS27_RS00345 or WP_001075000.1 | -
pyridoxine 5-phosphate synthase | 3-Amino-2-oxopropyl phosphate + 1-deoxy-D-xylulose 5-phosphate -> 2 H2O + H+ + Pyridoxine 5-phosphate + phosphate | cytoplasm | 2.6.99.2 | 992043.3.72.peg | -
4-(phosphonooxy)threonine:NAD oxidoreductase | NAD+ + O-Phospho-4-hydroxy-L-threonine <-> 3-Amino-2-oxopropyl phosphate + CO2 + NADH | cytoplasm | - | AYS27_RS00345 or WP_001075000.1 | -
Pyridoxine biosynthesis glutamine amidotransferase | Glyceraldehyde 3-phosphate + L-glutamine + D-ribulose 5-phosphate(2-) -> L-glutamate + 3 H2O + H+ + phosphate + Pyridoxal 5-phosphate | cytoplasm | 2.4.2.- | - | -
Pyridoxamine Kinase | ATP + Pyridoxamine -> ADP + H+ + Pyridoxamine 5-phosphate | cytoplasm | 2.7.1.35 | AYS27_RS02315 or WP_000261704.1 | -
Pyridoxal Kinase | ATP + Pyridoxal -> ADP + H+ + Pyridoxal 5-phosphate | cytoplasm | 2.7.1.35 | AYS27_RS02315 or WP_000261704.1 | -
Pyridoxine Kinase | ATP + Pyridoxine -> ADP + H+ + Pyridoxine 5-phosphate | cytoplasm | 2.7.1.35 | AYS27_RS02315 or WP_000261704.1 | -

Subsystem: Vitamin B6 metabolism